Carbon fixation in photosynthetic organisms in Loigolactobacillus backii
Subsystem of Lactobacillus backii strain TMW 1.1988 (Tjmoutinho/Lactobacillus), a genome-scale metabolic model of Loigolactobacillus backii. It holds 4 reactions and 4 genes.
The model file names no subsystems; reactions are grouped by the subsystem or pathway that their identifiers have in BiGG, VMH, KEGG or MetaCyc, so a group may be only a fragment of its pathway.

reaction | equation | compartment | EC | gene rule | PMID
rxn01334_c: Sedoheptulose 1,7-bisphosphate D-glyceraldehyde-3-phosphate-lyase | Sedoheptulose 1,7-bisphosphate <-> Glycerone-phosphate + D-Erythrose4-phosphate | cytosol | 4.1.2.-, 4.1.2.13 | 375175_._19_._peg_._1274 | -
rxn00785_c: D-Fructose 6-phosphate:D-glyceraldehyde-3-phosphate glycolaldehyde transferase | D-fructose-6-phosphate + Glyceraldehyde3-phosphate <-> D-Xylulose5-phosphate + D-Erythrose4-phosphate | cytosol | 2.2.1.1 | 375175_._19_._peg_._1154 | -
rxn01345_c: Sedoheptulose 1,7-bisphosphate 1-phosphohydrolase | H2O + Sedoheptulose 1,7-bisphosphate -> Phosphate + Sedoheptulose7-phosphate | cytosol | 3.1.3.11, 3.1.3.37 | 375175_._19_._peg_._2316 | -
rxn00548_c: D-fructose-6-phosphate D-erythrose-4-phosphate-lyase (adding phosphate; acetyl-phosphate-forming) | Phosphate + D-fructose-6-phosphate -> H2O + Acetylphosphate + D-Erythrose4-phosphate | cytosol | 4.1.2.22 | 375175_._19_._peg_._1733 | -

Genes: 375175_._19_._peg_._1274, 375175_._19_._peg_._2316, 375175_._19_._peg_._1733, 375175_._19_._peg_._1154